One subsystem of TRUNC_050 (petemeng/metagenomics-best-practices), a genome-scale metabolic model of an organism or community that the file does not name: 26 reactions and 2 genes.

1. Adenosine 5'-monophosphate phosphohydrolase, EC 3.1.3.5
   H2O + AMP => Phosphate + Adenosine  (cytosol)
   Genes: TRUNC_050__k141_22184_5
   KEGG R00183; MetaNetX MNXR102037

2. Adenosine:phosphate alpha-D-ribosyltransferase, EC 2.4.2.1
   Phosphate + Adenosine <=> Adenine + Ribose 1-phosphate  (cytosol)
   Genes: TRUNC_050__k141_45374_24
   KEGG R01561; MetaNetX MNXR103343

3. Deoxyadenosine:orthophosphate ribosyltransferase, EC 2.4.2.1
   Phosphate + Deoxyadenosine <=> Adenine + deoxyribose-1-phosphate  (cytosol)
   Genes: TRUNC_050__k141_45374_24
   KEGG R02557; MetaNetX MNXR103344

4. Deoxyguanosine:orthophosphate ribosyltransferase, EC 2.4.2.1
   Phosphate + Deoxyguanosine <=> Guanine + deoxyribose-1-phosphate  (cytosol)
   Genes: TRUNC_050__k141_45374_24
   KEGG R01969; MetaNetX MNXR103346

5. guanosine:phosphate alpha-D-ribosyltransferase, EC 2.4.2.1
   Phosphate + Guanosine <=> Ribose 1-phosphate + Guanine  (cytosol)
   Genes: TRUNC_050__k141_45374_24
   KEGG R02147; MetaNetX MNXR103345

6. inosine:phosphate alpha-D-ribosyltransferase, EC 2.4.2.1
   Phosphate + Inosine <=> Ribose 1-phosphate + HYXN  (cytosol)
   Genes: TRUNC_050__k141_45374_24
   KEGG R01863; MetaNetX MNXR103347

7. Deoxyinosine:orthophosphate ribosyltransferase, EC 2.4.2.1
   Phosphate + Deoxyinosine <=> HYXN + deoxyribose-1-phosphate  (cytosol)
   Genes: TRUNC_050__k141_45374_24
   KEGG R02748; MetaNetX MNXR103348

8. deoxyuridine:orthophosphate 2-deoxy-D-ribosyltransferase, EC 2.4.2.1
   Phosphate + Deoxyuridine <=> deoxyribose-1-phosphate + Uracil  (cytosol)
   Genes: TRUNC_050__k141_45374_24
   KEGG R02484; MetaNetX MNXR97818

9. purine-nucleoside:phosphate ribosyltransferase, EC 2.4.2.1
   Phosphate + Nebularine <=> Ribose 1-phosphate + Purine  (cytosol)
   Genes: TRUNC_050__k141_45374_24
   KEGG R08368; MetaNetX MNXR103350

10. Cytidine-5'-monophosphate phosphohydrolase, EC 3.1.3.5
   H2O + CMP => Phosphate + Cytidine  (cytosol)
   Genes: TRUNC_050__k141_22184_5
   KEGG R00511; MetaNetX MNXR102034

11. Uridine 5'-monophosphate phosphohydrolase, EC 3.1.3.5
   H2O + UMP => Phosphate + Uridine  (cytosol)
   Genes: TRUNC_050__k141_22184_5
   KEGG R00963; MetaNetX MNXR102032

12. Inosine 5'-monophosphate phosphohydrolase, EC 3.1.3.5
   H2O + IMP => Phosphate + Inosine  (cytosol)
   Genes: TRUNC_050__k141_22184_5
   KEGG R01126; MetaNetX MNXR102030

13. Guanosine 5'-monophosphate phosphohydrolase, EC 3.1.3.5
   H2O + GMP => Phosphate + Guanosine  (cytosol)
   Genes: TRUNC_050__k141_22184_5
   KEGG R01227; MetaNetX MNXR100381

14. Thymidylate 5'-phosphohydrolase, EC 3.1.3.5
   H2O + dTMP => Phosphate + Thymidine  (cytosol)
   Genes: TRUNC_050__k141_22184_5
   KEGG R01569; MetaNetX MNXR102035

15. 2'-Deoxycytidine 5'-monophosphate phosphohydrolase, EC 3.1.3.5
   H2O + dCMP => Phosphate + Deoxycytidine  (cytosol)
   Genes: TRUNC_050__k141_22184_5
   KEGG R01664; MetaNetX MNXR102033

16. 2'-Deoxyguanosine 5'-monophosphate phosphohydrolase, EC 3.1.3.5
   H2O + dGMP => Phosphate + Deoxyguanosine  (cytosol)
   Genes: TRUNC_050__k141_22184_5
   KEGG R01968; MetaNetX MNXR102038

17. 2'-Deoxyadenosine 5'-monophosphate phosphohydrolase, EC 3.1.3.5
   H2O + dAMP => Phosphate + Deoxyadenosine  (cytosol)
   Genes: TRUNC_050__k141_22184_5
   KEGG R02088; MetaNetX MNXR102036

18. 2'-Deoxyuridine 5'-monophosphate phosphohydrolase, EC 3.1.3.5
   H2O + dUMP => Phosphate + Deoxyuridine  (cytosol)
   Genes: TRUNC_050__k141_22184_5
   KEGG R02102; MetaNetX MNXR102028

19. Nicotinamide ribonucleotide phosphohydrolase, EC 3.1.3.5
   H2O + Nicotinamide ribonucleotide => Phosphate + N-Ribosylnicotinamide  (cytosol)
   Genes: TRUNC_050__k141_22184_5
   KEGG R02323; MetaNetX MNXR101970

20. N-Ribosylnicotinamide:orthophosphate ribosyltransferase, EC 2.4.2.1
   Phosphate + N-Ribosylnicotinamide => H+ + Ribose 1-phosphate + Nicotinamide  (cytosol)
   Genes: TRUNC_050__k141_45374_24
   KEGG R02294; MetaNetX MNXR103048

21. Xanthosine 5'-phosphate phosphohydrolase, EC 3.1.3.5
   H2O + XMP => Phosphate + Xanthosine  (cytosol)
   Genes: TRUNC_050__k141_22184_5
   KEGG R02719; MetaNetX MNXR102029

22. Xanthosine:orthophosphate ribosyltransferase, EC 2.4.2.1
   Phosphate + Xanthosine => Ribose 1-phosphate + XAN  (cytosol)
   Genes: TRUNC_050__k141_45374_24
   KEGG R02297; MetaNetX MNXR103349

23. Nicotinate D-ribonucleotide phosphohydrolase, EC 3.1.3.5
   H2O + Nicotinate ribonucleotide => Phosphate + Nicotinate D-ribonucleoside  (cytosol)
   Genes: TRUNC_050__k141_22184_5
   KEGG R03346; MetaNetX MNXR102027

24. Nicotinate D-ribonucleoside:orthophosphate ribosyltransferase, EC 2.4.2.1
   Phosphate + Nicotinate D-ribonucleoside => H+ + Ribose 1-phosphate + Niacin  (cytosol)
   Genes: TRUNC_050__k141_45374_24
   KEGG R02295; MetaNetX MNXR102011

25. 5'-ribonucleotide phosphohydrolase, EC 3.1.3.5
   H2O + 5'-Ribonucleotide => H+ + Phosphate + Ribonucleoside  (cytosol)
   Genes: TRUNC_050__k141_22184_5
   KEGG R07297; MetaNetX MNXR110972

26. 5'-nucleotidase (dIMP), EC 3.1.3.5
   H2O + dIMP => Phosphate + Deoxyinosine  (cytosol)
   Genes: TRUNC_050__k141_22184_5

Genes: TRUNC_050__k141_22184_5, TRUNC_050__k141_45374_24

Subsystem: guanosine nucleotides degradation III